Apolipoprotein A-V (gene APOA5, UniProt Q6Q788, HMDBP10986, locus 11q23); also called Apo-AV, ApoA-V, Apolipoprotein A5, Regeneration-associated protein 3 (part 7 of 46)

Organism: Homo sapiens

Associated metabolites
TG(16:0/20:1(11Z)/22:5(4Z,7Z,10Z,13Z,16Z)) (PMID 22718631); TG(16:0/20:1(11Z)/18:3(9Z,12Z,15Z)) (PMID 22718631); TG(16:0/20:1(11Z)/18:4(6Z,9Z,12Z,15Z)) (PMID 22718631); TG(16:0/20:1(11Z)/20:4(8Z,11Z,14Z,17Z)) (PMID 22718631); TG(16:0/20:1(11Z)/20:5(5Z,8Z,11Z,14Z,17Z)) (PMID 22718631); TG(16:0/20:1(11Z)/22:5(7Z,10Z,13Z,16Z,19Z)) (PMID 22718631); TG(16:0/20:1(11Z)/22:6(4Z,7Z,10Z,13Z,16Z,19Z)) (PMID 22718631); TG(16:0/20:1(11Z)/O-18:0) (PMID 22718631); TG(16:0/20:3(5Z,8Z,11Z)/16:0) (PMID 22718631); TG(16:0/20:3(5Z,8Z,11Z)/18:0) (PMID 22718631); TG(16:0/20:3(5Z,8Z,11Z)/20:0) (PMID 22718631); TG(16:0/20:3(5Z,8Z,11Z)/22:0) (PMID 22718631); TG(16:0/20:3(5Z,8Z,11Z)/24:0) (PMID 22718631); TG(16:0/20:3(5Z,8Z,11Z)/14:1(9Z)) (PMID 22718631); TG(16:0/20:3(5Z,8Z,11Z)/16:1(9Z)) (PMID 22718631); TG(16:0/20:3(5Z,8Z,11Z)/18:1(11Z)) (PMID 22718631); TG(16:0/20:3(5Z,8Z,11Z)/18:1(9Z)) (PMID 22718631); TG(16:0/20:3(5Z,8Z,11Z)/20:1(11Z)) (PMID 22718631); TG(16:0/20:3(5Z,8Z,11Z)/20:3(5Z,8Z,11Z)) (PMID 22718631); TG(16:0/20:3(5Z,8Z,11Z)/22:1(13Z)) (PMID 22718631); TG(16:0/20:3(5Z,8Z,11Z)/24:1(15Z)) (PMID 22718631); TG(16:0/20:3(5Z,8Z,11Z)/18:2(9Z,12Z)) (PMID 22718631); TG(16:0/20:3(5Z,8Z,11Z)/18:3(6Z,9Z,12Z)) (PMID 22718631); TG(16:0/20:3(5Z,8Z,11Z)/20:2n6) (PMID 22718631); TG(16:0/20:3(5Z,8Z,11Z)/20:3n6) (PMID 22718631); TG(16:0/20:3(5Z,8Z,11Z)/20:4(5Z,8Z,11Z,14Z)) (PMID 22718631); TG(16:0/20:3(5Z,8Z,11Z)/22:2(13Z,16Z)) (PMID 22718631); TG(16:0/20:3(5Z,8Z,11Z)/22:4(7Z,10Z,13Z,16Z)) (PMID 22718631); TG(16:0/20:3(5Z,8Z,11Z)/22:5(4Z,7Z,10Z,13Z,16Z)) (PMID 22718631); TG(16:0/20:3(5Z,8Z,11Z)/18:3(9Z,12Z,15Z)) (PMID 22718631); TG(16:0/20:3(5Z,8Z,11Z)/18:4(6Z,9Z,12Z,15Z)) (PMID 22718631); TG(16:0/20:3(5Z,8Z,11Z)/20:4(8Z,11Z,14Z,17Z)) (PMID 22718631); TG(16:0/20:3(5Z,8Z,11Z)/20:5(5Z,8Z,11Z,14Z,17Z)) (PMID 22718631); TG(16:0/20:3(5Z,8Z,11Z)/22:5(7Z,10Z,13Z,16Z,19Z)) (PMID 22718631); TG(16:0/20:3(5Z,8Z,11Z)/22:6(4Z,7Z,10Z,13Z,16Z,19Z)) (PMID 22718631); TG(16:0/20:3(5Z,8Z,11Z)/O-18:0) (PMID 22718631); TG(16:0/22:1(13Z)/16:0) (PMID 22718631); TG(16:0/22:1(13Z)/18:0) (PMID 22718631); TG(16:0/22:1(13Z)/20:0) (PMID 22718631); TG(16:0/22:1(13Z)/22:0) (PMID 22718631); TG(16:0/22:1(13Z)/24:0) (PMID 22718631); TG(16:0/22:1(13Z)/14:1(9Z)) (PMID 22718631); TG(16:0/22:1(13Z)/16:1(9Z)) (PMID 22718631); TG(16:0/22:1(13Z)/18:1(11Z)) (PMID 22718631); TG(16:0/22:1(13Z)/18:1(9Z)) (PMID 22718631); TG(16:0/22:1(13Z)/20:1(11Z)) (PMID 22718631); TG(16:0/22:1(13Z)/20:3(5Z,8Z,11Z)) (PMID 22718631); TG(16:0/22:1(13Z)/22:1(13Z)) (PMID 22718631); TG(16:0/22:1(13Z)/24:1(15Z)) (PMID 22718631); TG(16:0/22:1(13Z)/18:2(9Z,12Z)) (PMID 22718631); TG(16:0/22:1(13Z)/18:3(6Z,9Z,12Z)) (PMID 22718631); TG(16:0/22:1(13Z)/20:2n6) (PMID 22718631); TG(16:0/22:1(13Z)/20:3n6) (PMID 22718631); TG(16:0/22:1(13Z)/20:4(5Z,8Z,11Z,14Z)) (PMID 22718631); TG(16:0/22:1(13Z)/22:2(13Z,16Z)) (PMID 22718631); TG(16:0/22:1(13Z)/22:4(7Z,10Z,13Z,16Z)) (PMID 22718631); TG(16:0/22:1(13Z)/22:5(4Z,7Z,10Z,13Z,16Z)) (PMID 22718631); TG(16:0/22:1(13Z)/18:3(9Z,12Z,15Z)) (PMID 22718631); TG(16:0/22:1(13Z)/18:4(6Z,9Z,12Z,15Z)) (PMID 22718631); TG(16:0/22:1(13Z)/20:4(8Z,11Z,14Z,17Z)) (PMID 22718631); TG(16:0/22:1(13Z)/20:5(5Z,8Z,11Z,14Z,17Z)) (PMID 22718631); TG(16:0/22:1(13Z)/22:5(7Z,10Z,13Z,16Z,19Z)) (PMID 22718631); TG(16:0/22:1(13Z)/22:6(4Z,7Z,10Z,13Z,16Z,19Z)) (PMID 22718631); TG(16:0/22:1(13Z)/O-18:0) (PMID 22718631); TG(16:0/24:1(15Z)/16:0) (PMID 22718631); TG(16:0/24:1(15Z)/18:0) (PMID 22718631); TG(16:0/24:1(15Z)/20:0) (PMID 22718631); TG(16:0/24:1(15Z)/22:0) (PMID 22718631); TG(16:0/24:1(15Z)/24:0) (PMID 22718631); TG(16:0/24:1(15Z)/14:1(9Z)) (PMID 22718631); TG(16:0/24:1(15Z)/16:1(9Z)) (PMID 22718631); TG(16:0/24:1(15Z)/18:1(11Z)) (PMID 22718631); TG(16:0/24:1(15Z)/18:1(9Z)) (PMID 22718631); TG(16:0/24:1(15Z)/20:1(11Z)) (PMID 22718631); TG(16:0/24:1(15Z)/20:3(5Z,8Z,11Z)) (PMID 22718631); TG(16:0/24:1(15Z)/22:1(13Z)) (PMID 22718631); TG(16:0/24:1(15Z)/24:1(15Z)) (PMID 22718631); TG(16:0/24:1(15Z)/18:2(9Z,12Z)) (PMID 22718631); TG(16:0/24:1(15Z)/18:3(6Z,9Z,12Z)) (PMID 22718631); TG(16:0/24:1(15Z)/20:2n6) (PMID 22718631); TG(16:0/24:1(15Z)/20:3n6) (PMID 22718631); TG(16:0/24:1(15Z)/20:4(5Z,8Z,11Z,14Z)) (PMID 22718631); TG(16:0/24:1(15Z)/22:2(13Z,16Z)) (PMID 22718631); TG(16:0/24:1(15Z)/22:4(7Z,10Z,13Z,16Z)) (PMID 22718631); TG(16:0/24:1(15Z)/22:5(4Z,7Z,10Z,13Z,16Z)) (PMID 22718631); TG(16:0/24:1(15Z)/18:3(9Z,12Z,15Z)) (PMID 22718631); TG(16:0/24:1(15Z)/18:4(6Z,9Z,12Z,15Z)) (PMID 22718631); TG(16:0/24:1(15Z)/20:4(8Z,11Z,14Z,17Z)) (PMID 22718631); TG(16:0/24:1(15Z)/20:5(5Z,8Z,11Z,14Z,17Z)) (PMID 22718631); TG(16:0/24:1(15Z)/22:5(7Z,10Z,13Z,16Z,19Z)) (PMID 22718631); TG(16:0/24:1(15Z)/22:6(4Z,7Z,10Z,13Z,16Z,19Z)) (PMID 22718631); TG(16:0/24:1(15Z)/O-18:0) (PMID 22718631); TG(16:0/18:2(9Z,12Z)/16:0) (PMID 22718631); TG(16:0/18:2(9Z,12Z)/18:0) (PMID 22718631); TG(16:0/18:2(9Z,12Z)/22:0) (PMID 22718631); TG(16:0/18:2(9Z,12Z)/24:0) (PMID 22718631); TG(16:0/18:2(9Z,12Z)/14:1(9Z)) (PMID 22718631); TG(16:0/18:2(9Z,12Z)/16:1(9Z)) (PMID 22718631); TG(16:0/18:2(9Z,12Z)/18:1(11Z)) (PMID 22718631); TG(16:0/18:2(9Z,12Z)/18:1(9Z)) (PMID 22718631); TG(16:0/18:2(9Z,12Z)/20:3(5Z,8Z,11Z)) (PMID 22718631); TG(16:0/18:2(9Z,12Z)/22:1(13Z)) (PMID 22718631); TG(16:0/18:2(9Z,12Z)/24:1(15Z)) (PMID 22718631); TG(16:0/18:2(9Z,12Z)/18:3(6Z,9Z,12Z)) (PMID 22718631); TG(16:0/18:2(9Z,12Z)/20:2n6) (PMID 22718631); TG(16:0/18:2(9Z,12Z)/20:3n6) (PMID 22718631); TG(16:0/18:2(9Z,12Z)/22:2(13Z,16Z)) (PMID 22718631); TG(16:0/18:2(9Z,12Z)/22:4(7Z,10Z,13Z,16Z)) (PMID 22718631); TG(16:0/18:2(9Z,12Z)/22:5(4Z,7Z,10Z,13Z,16Z)) (PMID 22718631); TG(16:0/18:2(9Z,12Z)/18:3(9Z,12Z,15Z)) (PMID 22718631); TG(16:0/18:2(9Z,12Z)/18:4(6Z,9Z,12Z,15Z)) (PMID 22718631); TG(16:0/18:2(9Z,12Z)/20:4(8Z,11Z,14Z,17Z)) (PMID 22718631); TG(16:0/18:2(9Z,12Z)/20:5(5Z,8Z,11Z,14Z,17Z)) (PMID 22718631); TG(16:0/18:2(9Z,12Z)/22:5(7Z,10Z,13Z,16Z,19Z)) (PMID 22718631); TG(16:0/18:2(9Z,12Z)/22:6(4Z,7Z,10Z,13Z,16Z,19Z)) (PMID 22718631); TG(16:0/18:2(9Z,12Z)/O-18:0) (PMID 22718631); TG(16:0/18:3(6Z,9Z,12Z)/16:0) (PMID 22718631); TG(16:0/18:3(6Z,9Z,12Z)/18:0) (PMID 22718631); TG(16:0/18:3(6Z,9Z,12Z)/20:0) (PMID 22718631); TG(16:0/18:3(6Z,9Z,12Z)/22:0) (PMID 22718631); TG(16:0/18:3(6Z,9Z,12Z)/24:0) (PMID 22718631); TG(16:0/18:3(6Z,9Z,12Z)/14:1(9Z)) (PMID 22718631); TG(16:0/18:3(6Z,9Z,12Z)/16:1(9Z)) (PMID 22718631); TG(16:0/18:3(6Z,9Z,12Z)/18:1(11Z)) (PMID 22718631); TG(16:0/18:3(6Z,9Z,12Z)/18:1(9Z)) (PMID 22718631); TG(16:0/18:3(6Z,9Z,12Z)/20:1(11Z)) (PMID 22718631); TG(16:0/18:3(6Z,9Z,12Z)/20:3(5Z,8Z,11Z)) (PMID 22718631); TG(16:0/18:3(6Z,9Z,12Z)/22:1(13Z)) (PMID 22718631); TG(16:0/18:3(6Z,9Z,12Z)/24:1(15Z)) (PMID 22718631); TG(16:0/18:3(6Z,9Z,12Z)/18:2(9Z,12Z)) (PMID 22718631); TG(16:0/18:3(6Z,9Z,12Z)/18:3(6Z,9Z,12Z)) (PMID 22718631); TG(16:0/18:3(6Z,9Z,12Z)/20:2n6) (PMID 22718631); TG(16:0/18:3(6Z,9Z,12Z)/20:3n6) (PMID 22718631); TG(16:0/18:3(6Z,9Z,12Z)/20:4(5Z,8Z,11Z,14Z)) (PMID 22718631); TG(16:0/18:3(6Z,9Z,12Z)/22:2(13Z,16Z)) (PMID 22718631); TG(16:0/18:3(6Z,9Z,12Z)/22:4(7Z,10Z,13Z,16Z)) (PMID 22718631); TG(16:0/18:3(6Z,9Z,12Z)/22:5(4Z,7Z,10Z,13Z,16Z)) (PMID 22718631); TG(16:0/18:3(6Z,9Z,12Z)/18:3(9Z,12Z,15Z)) (PMID 22718631); TG(16:0/18:3(6Z,9Z,12Z)/18:4(6Z,9Z,12Z,15Z)) (PMID 22718631); TG(16:0/18:3(6Z,9Z,12Z)/20:4(8Z,11Z,14Z,17Z)) (PMID 22718631); TG(16:0/18:3(6Z,9Z,12Z)/20:5(5Z,8Z,11Z,14Z,17Z)) (PMID 22718631); TG(16:0/18:3(6Z,9Z,12Z)/22:5(7Z,10Z,13Z,16Z,19Z)) (PMID 22718631); TG(16:0/18:3(6Z,9Z,12Z)/22:6(4Z,7Z,10Z,13Z,16Z,19Z)) (PMID 22718631); TG(16:0/18:3(6Z,9Z,12Z)/O-18:0) (PMID 22718631); TG(16:0/20:2n6/16:0) (PMID 22718631); TG(16:0/20:2n6/18:0) (PMID 22718631); TG(16:0/20:2n6/20:0) (PMID 22718631); TG(16:0/20:2n6/22:0) (PMID 22718631); TG(16:0/20:2n6/24:0) (PMID 22718631); TG(16:0/20:2n6/14:1(9Z)) (PMID 22718631); TG(16:0/20:2n6/16:1(9Z)) (PMID 22718631); TG(16:0/20:2n6/18:1(11Z)) (PMID 22718631); TG(16:0/20:2n6/18:1(9Z)) (PMID 22718631); TG(16:0/20:2n6/20:1(11Z)) (PMID 22718631); TG(16:0/20:2n6/20:3(5Z,8Z,11Z)) (PMID 22718631); TG(16:0/20:2n6/22:1(13Z)) (PMID 22718631); TG(16:0/20:2n6/24:1(15Z)) (PMID 22718631); TG(16:0/20:2n6/18:2(9Z,12Z)) (PMID 22718631); TG(16:0/20:2n6/18:3(6Z,9Z,12Z)) (PMID 22718631); TG(16:0/20:2n6/20:2n6) (PMID 22718631); TG(16:0/20:2n6/20:3n6) (PMID 22718631); TG(16:0/20:2n6/20:4(5Z,8Z,11Z,14Z)) (PMID 22718631); TG(16:0/20:2n6/22:2(13Z,16Z)) (PMID 22718631); TG(16:0/20:2n6/22:4(7Z,10Z,13Z,16Z)) (PMID 22718631); TG(16:0/20:2n6/22:5(4Z,7Z,10Z,13Z,16Z)) (PMID 22718631); TG(16:0/20:2n6/18:3(9Z,12Z,15Z)) (PMID 22718631); TG(16:0/20:2n6/18:4(6Z,9Z,12Z,15Z)) (PMID 22718631); TG(16:0/20:2n6/20:4(8Z,11Z,14Z,17Z)) (PMID 22718631); TG(16:0/20:2n6/20:5(5Z,8Z,11Z,14Z,17Z)) (PMID 22718631); TG(16:0/20:2n6/22:5(7Z,10Z,13Z,16Z,19Z)) (PMID 22718631); TG(16:0/20:2n6/22:6(4Z,7Z,10Z,13Z,16Z,19Z)) (PMID 22718631); TG(16:0/20:2n6/O-18:0) (PMID 22718631); TG(16:0/20:3n6/16:0) (PMID 22718631); TG(16:0/20:3n6/18:0) (PMID 22718631); TG(16:0/20:3n6/20:0) (PMID 22718631); TG(16:0/20:3n6/22:0) (PMID 22718631); TG(16:0/20:3n6/24:0) (PMID 22718631); TG(16:0/20:3n6/14:1(9Z)) (PMID 22718631); TG(16:0/20:3n6/16:1(9Z)) (PMID 22718631); TG(16:0/20:3n6/18:1(11Z)) (PMID 22718631); TG(16:0/20:3n6/18:1(9Z)) (PMID 22718631); TG(16:0/20:3n6/20:1(11Z)) (PMID 22718631); TG(16:0/20:3n6/20:3(5Z,8Z,11Z)) (PMID 22718631); TG(16:0/20:3n6/22:1(13Z)) (PMID 22718631); TG(16:0/20:3n6/24:1(15Z)) (PMID 22718631); TG(16:0/20:3n6/18:2(9Z,12Z)) (PMID 22718631); TG(16:0/20:3n6/18:3(6Z,9Z,12Z)) (PMID 22718631); TG(16:0/20:3n6/20:2n6) (PMID 22718631); TG(16:0/20:3n6/20:3n6) (PMID 22718631); TG(16:0/20:3n6/20:4(5Z,8Z,11Z,14Z)) (PMID 22718631); TG(16:0/20:3n6/22:2(13Z,16Z)) (PMID 22718631); TG(16:0/20:3n6/22:4(7Z,10Z,13Z,16Z)) (PMID 22718631); TG(16:0/20:3n6/22:5(4Z,7Z,10Z,13Z,16Z)) (PMID 22718631); TG(16:0/20:3n6/18:3(9Z,12Z,15Z)) (PMID 22718631); TG(16:0/20:3n6/18:4(6Z,9Z,12Z,15Z)) (PMID 22718631); TG(16:0/20:3n6/20:4(8Z,11Z,14Z,17Z)) (PMID 22718631); TG(16:0/20:3n6/20:5(5Z,8Z,11Z,14Z,17Z)) (PMID 22718631); TG(16:0/20:3n6/22:5(7Z,10Z,13Z,16Z,19Z)) (PMID 22718631); TG(16:0/20:3n6/22:6(4Z,7Z,10Z,13Z,16Z,19Z)) (PMID 22718631); TG(16:0/20:3n6/O-18:0) (PMID 22718631); TG(16:0/20:4(5Z,8Z,11Z,14Z)/16:0) (PMID 22718631); TG(16:0/20:4(5Z,8Z,11Z,14Z)/18:0) (PMID 22718631); TG(16:0/20:4(5Z,8Z,11Z,14Z)/20:0) (PMID 22718631); TG(16:0/20:4(5Z,8Z,11Z,14Z)/22:0) (PMID 22718631); TG(16:0/20:4(5Z,8Z,11Z,14Z)/24:0) (PMID 22718631); TG(16:0/20:4(5Z,8Z,11Z,14Z)/14:1(9Z)) (PMID 22718631); TG(16:0/20:4(5Z,8Z,11Z,14Z)/16:1(9Z)) (PMID 22718631); TG(16:0/20:4(5Z,8Z,11Z,14Z)/18:1(11Z)) (PMID 22718631); TG(16:0/20:4(5Z,8Z,11Z,14Z)/18:1(9Z)) (PMID 22718631); TG(16:0/20:4(5Z,8Z,11Z,14Z)/20:1(11Z)) (PMID 22718631); TG(16:0/20:4(5Z,8Z,11Z,14Z)/20:3(5Z,8Z,11Z)) (PMID 22718631); TG(16:0/20:4(5Z,8Z,11Z,14Z)/22:1(13Z)) (PMID 22718631); TG(16:0/20:4(5Z,8Z,11Z,14Z)/24:1(15Z)) (PMID 22718631); TG(16:0/20:4(5Z,8Z,11Z,14Z)/18:2(9Z,12Z)) (PMID 22718631); TG(16:0/20:4(5Z,8Z,11Z,14Z)/18:3(6Z,9Z,12Z)) (PMID 22718631); TG(16:0/20:4(5Z,8Z,11Z,14Z)/20:2n6) (PMID 22718631); TG(16:0/20:4(5Z,8Z,11Z,14Z)/20:3n6) (PMID 22718631); TG(16:0/20:4(5Z,8Z,11Z,14Z)/22:2(13Z,16Z)) (PMID 22718631); TG(16:0/20:4(5Z,8Z,11Z,14Z)/22:4(7Z,10Z,13Z,16Z)) (PMID 22718631); TG(16:0/20:4(5Z,8Z,11Z,14Z)/22:5(4Z,7Z,10Z,13Z,16Z)) (PMID 22718631); TG(16:0/20:4(5Z,8Z,11Z,14Z)/18:3(9Z,12Z,15Z)) (PMID 22718631); TG(16:0/20:4(5Z,8Z,11Z,14Z)/18:4(6Z,9Z,12Z,15Z)) (PMID 22718631); TG(16:0/20:4(5Z,8Z,11Z,14Z)/20:4(8Z,11Z,14Z,17Z)) (PMID 22718631); TG(16:0/20:4(5Z,8Z,11Z,14Z)/20:5(5Z,8Z,11Z,14Z,17Z)) (PMID 22718631); TG(16:0/20:4(5Z,8Z,11Z,14Z)/22:5(7Z,10Z,13Z,16Z,19Z)) (PMID 22718631); TG(16:0/20:4(5Z,8Z,11Z,14Z)/22:6(4Z,7Z,10Z,13Z,16Z,19Z)) (PMID 22718631); TG(16:0/20:4(5Z,8Z,11Z,14Z)/O-18:0) (PMID 22718631); TG(16:0/22:2(13Z,16Z)/16:0) (PMID 22718631); TG(16:0/22:2(13Z,16Z)/18:0) (PMID 22718631); TG(16:0/22:2(13Z,16Z)/20:0) (PMID 22718631); TG(16:0/22:2(13Z,16Z)/22:0) (PMID 22718631); TG(16:0/22:2(13Z,16Z)/24:0) (PMID 22718631); TG(16:0/22:2(13Z,16Z)/14:1(9Z)) (PMID 22718631); TG(16:0/22:2(13Z,16Z)/16:1(9Z)) (PMID 22718631); TG(16:0/22:2(13Z,16Z)/18:1(11Z)) (PMID 22718631); TG(16:0/22:2(13Z,16Z)/18:1(9Z)) (PMID 22718631); TG(16:0/22:2(13Z,16Z)/20:1(11Z)) (PMID 22718631); TG(16:0/22:2(13Z,16Z)/20:3(5Z,8Z,11Z)) (PMID 22718631); TG(16:0/22:2(13Z,16Z)/22:1(13Z)) (PMID 22718631); TG(16:0/22:2(13Z,16Z)/24:1(15Z)) (PMID 22718631); TG(16:0/22:2(13Z,16Z)/18:2(9Z,12Z)) (PMID 22718631); TG(16:0/22:2(13Z,16Z)/18:3(6Z,9Z,12Z)) (PMID 22718631); TG(16:0/22:2(13Z,16Z)/20:2n6) (PMID 22718631); TG(16:0/22:2(13Z,16Z)/20:3n6) (PMID 22718631); TG(16:0/22:2(13Z,16Z)/20:4(5Z,8Z,11Z,14Z)) (PMID 22718631); TG(16:0/22:2(13Z,16Z)/22:2(13Z,16Z)) (PMID 22718631); TG(16:0/22:2(13Z,16Z)/22:4(7Z,10Z,13Z,16Z)) (PMID 22718631); TG(16:0/22:2(13Z,16Z)/22:5(4Z,7Z,10Z,13Z,16Z)) (PMID 22718631); TG(16:0/22:2(13Z,16Z)/18:3(9Z,12Z,15Z)) (PMID 22718631); TG(16:0/22:2(13Z,16Z)/18:4(6Z,9Z,12Z,15Z)) (PMID 22718631); TG(16:0/22:2(13Z,16Z)/20:4(8Z,11Z,14Z,17Z)) (PMID 22718631); TG(16:0/22:2(13Z,16Z)/20:5(5Z,8Z,11Z,14Z,17Z)) (PMID 22718631); TG(16:0/22:2(13Z,16Z)/22:5(7Z,10Z,13Z,16Z,19Z)) (PMID 22718631); TG(16:0/22:2(13Z,16Z)/22:6(4Z,7Z,10Z,13Z,16Z,19Z)) (PMID 22718631); TG(16:0/22:2(13Z,16Z)/O-18:0) (PMID 22718631); TG(16:0/22:4(7Z,10Z,13Z,16Z)/16:0) (PMID 22718631); TG(16:0/22:4(7Z,10Z,13Z,16Z)/18:0) (PMID 22718631); TG(16:0/22:4(7Z,10Z,13Z,16Z)/20:0) (PMID 22718631); TG(16:0/22:4(7Z,10Z,13Z,16Z)/22:0) (PMID 22718631); TG(16:0/22:4(7Z,10Z,13Z,16Z)/24:0) (PMID 22718631); TG(16:0/22:4(7Z,10Z,13Z,16Z)/14:1(9Z)) (PMID 22718631); TG(16:0/22:4(7Z,10Z,13Z,16Z)/16:1(9Z)) (PMID 22718631); TG(16:0/22:4(7Z,10Z,13Z,16Z)/18:1(11Z)) (PMID 22718631); TG(16:0/22:4(7Z,10Z,13Z,16Z)/18:1(9Z)) (PMID 22718631); TG(16:0/22:4(7Z,10Z,13Z,16Z)/20:1(11Z)) (PMID 22718631); TG(16:0/22:4(7Z,10Z,13Z,16Z)/20:3(5Z,8Z,11Z)) (PMID 22718631); TG(16:0/22:4(7Z,10Z,13Z,16Z)/22:1(13Z)) (PMID 22718631); TG(16:0/22:4(7Z,10Z,13Z,16Z)/24:1(15Z)) (PMID 22718631); TG(16:0/22:4(7Z,10Z,13Z,16Z)/18:2(9Z,12Z)) (PMID 22718631); TG(16:0/22:4(7Z,10Z,13Z,16Z)/18:3(6Z,9Z,12Z)) (PMID 22718631); TG(16:0/22:4(7Z,10Z,13Z,16Z)/20:2n6) (PMID 22718631); TG(16:0/22:4(7Z,10Z,13Z,16Z)/20:3n6) (PMID 22718631); TG(16:0/22:4(7Z,10Z,13Z,16Z)/20:4(5Z,8Z,11Z,14Z)) (PMID 22718631); TG(16:0/22:4(7Z,10Z,13Z,16Z)/22:2(13Z,16Z)) (PMID 22718631); TG(16:0/22:4(7Z,10Z,13Z,16Z)/22:4(7Z,10Z,13Z,16Z)) (PMID 22718631); TG(16:0/22:4(7Z,10Z,13Z,16Z)/22:5(4Z,7Z,10Z,13Z,16Z)) (PMID 22718631); TG(16:0/22:4(7Z,10Z,13Z,16Z)/18:3(9Z,12Z,15Z)) (PMID 22718631); TG(16:0/22:4(7Z,10Z,13Z,16Z)/18:4(6Z,9Z,12Z,15Z)) (PMID 22718631); TG(16:0/22:4(7Z,10Z,13Z,16Z)/20:4(8Z,11Z,14Z,17Z)) (PMID 22718631); TG(16:0/22:4(7Z,10Z,13Z,16Z)/20:5(5Z,8Z,11Z,14Z,17Z)) (PMID 22718631); TG(16:0/22:4(7Z,10Z,13Z,16Z)/22:5(7Z,10Z,13Z,16Z,19Z)) (PMID 22718631); TG(16:0/22:4(7Z,10Z,13Z,16Z)/22:6(4Z,7Z,10Z,13Z,16Z,19Z)) (PMID 22718631); TG(16:0/22:4(7Z,10Z,13Z,16Z)/O-18:0) (PMID 22718631); TG(16:0/22:5(4Z,7Z,10Z,13Z,16Z)/16:0) (PMID 22718631); TG(16:0/22:5(4Z,7Z,10Z,13Z,16Z)/18:0) (PMID 22718631); TG(16:0/22:5(4Z,7Z,10Z,13Z,16Z)/20:0) (PMID 22718631); TG(16:0/22:5(4Z,7Z,10Z,13Z,16Z)/22:0) (PMID 22718631); TG(16:0/22:5(4Z,7Z,10Z,13Z,16Z)/24:0) (PMID 22718631); TG(16:0/22:5(4Z,7Z,10Z,13Z,16Z)/14:1(9Z)) (PMID 22718631); TG(16:0/22:5(4Z,7Z,10Z,13Z,16Z)/16:1(9Z)) (PMID 22718631); TG(16:0/22:5(4Z,7Z,10Z,13Z,16Z)/18:1(11Z)) (PMID 22718631); TG(16:0/22:5(4Z,7Z,10Z,13Z,16Z)/18:1(9Z)) (PMID 22718631); TG(16:0/22:5(4Z,7Z,10Z,13Z,16Z)/20:1(11Z)) (PMID 22718631); TG(16:0/22:5(4Z,7Z,10Z,13Z,16Z)/20:3(5Z,8Z,11Z)) (PMID 22718631); TG(16:0/22:5(4Z,7Z,10Z,13Z,16Z)/22:1(13Z)) (PMID 22718631); TG(16:0/22:5(4Z,7Z,10Z,13Z,16Z)/24:1(15Z)) (PMID 22718631); TG(16:0/22:5(4Z,7Z,10Z,13Z,16Z)/18:2(9Z,12Z)) (PMID 22718631); TG(16:0/22:5(4Z,7Z,10Z,13Z,16Z)/18:3(6Z,9Z,12Z)) (PMID 22718631); TG(16:0/22:5(4Z,7Z,10Z,13Z,16Z)/20:2n6) (PMID 22718631); TG(16:0/22:5(4Z,7Z,10Z,13Z,16Z)/20:3n6) (PMID 22718631); TG(16:0/22:5(4Z,7Z,10Z,13Z,16Z)/20:4(5Z,8Z,11Z,14Z)) (PMID 22718631); TG(16:0/22:5(4Z,7Z,10Z,13Z,16Z)/22:2(13Z,16Z)) (PMID 22718631); TG(16:0/22:5(4Z,7Z,10Z,13Z,16Z)/22:4(7Z,10Z,13Z,16Z)) (PMID 22718631); TG(16:0/22:5(4Z,7Z,10Z,13Z,16Z)/22:5(4Z,7Z,10Z,13Z,16Z)) (PMID 22718631); TG(16:0/22:5(4Z,7Z,10Z,13Z,16Z)/18:3(9Z,12Z,15Z)) (PMID 22718631); TG(16:0/22:5(4Z,7Z,10Z,13Z,16Z)/18:4(6Z,9Z,12Z,15Z)) (PMID 22718631); TG(16:0/22:5(4Z,7Z,10Z,13Z,16Z)/20:4(8Z,11Z,14Z,17Z)) (PMID 22718631); TG(16:0/22:5(4Z,7Z,10Z,13Z,16Z)/20:5(5Z,8Z,11Z,14Z,17Z)) (PMID 22718631); TG(16:0/22:5(4Z,7Z,10Z,13Z,16Z)/22:5(7Z,10Z,13Z,16Z,19Z)) (PMID 22718631); TG(16:0/22:5(4Z,7Z,10Z,13Z,16Z)/22:6(4Z,7Z,10Z,13Z,16Z,19Z)) (PMID 22718631); TG(16:0/22:5(4Z,7Z,10Z,13Z,16Z)/O-18:0) (PMID 22718631); TG(16:0/18:3(9Z,12Z,15Z)/16:0) (PMID 22718631); TG(16:0/18:3(9Z,12Z,15Z)/18:0) (PMID 22718631); TG(16:0/18:3(9Z,12Z,15Z)/20:0) (PMID 22718631); TG(16:0/18:3(9Z,12Z,15Z)/22:0) (PMID 22718631); TG(16:0/18:3(9Z,12Z,15Z)/24:0) (PMID 22718631); TG(16:0/18:3(9Z,12Z,15Z)/14:1(9Z)) (PMID 22718631); TG(16:0/18:3(9Z,12Z,15Z)/16:1(9Z)) (PMID 22718631); TG(16:0/18:3(9Z,12Z,15Z)/18:1(11Z)) (PMID 22718631); TG(16:0/18:3(9Z,12Z,15Z)/18:1(9Z)) (PMID 22718631); TG(16:0/18:3(9Z,12Z,15Z)/20:1(11Z)) (PMID 22718631); TG(16:0/18:3(9Z,12Z,15Z)/20:3(5Z,8Z,11Z)) (PMID 22718631); TG(16:0/18:3(9Z,12Z,15Z)/22:1(13Z)) (PMID 22718631); TG(16:0/18:3(9Z,12Z,15Z)/24:1(15Z)) (PMID 22718631); TG(16:0/18:3(9Z,12Z,15Z)/18:2(9Z,12Z)) (PMID 22718631); TG(16:0/18:3(9Z,12Z,15Z)/18:3(6Z,9Z,12Z)) (PMID 22718631); TG(16:0/18:3(9Z,12Z,15Z)/20:2n6) (PMID 22718631); TG(16:0/18:3(9Z,12Z,15Z)/20:3n6) (PMID 22718631); TG(16:0/18:3(9Z,12Z,15Z)/20:4(5Z,8Z,11Z,14Z)) (PMID 22718631); TG(16:0/18:3(9Z,12Z,15Z)/22:2(13Z,16Z)) (PMID 22718631); TG(16:0/18:3(9Z,12Z,15Z)/22:4(7Z,10Z,13Z,16Z)) (PMID 22718631); TG(16:0/18:3(9Z,12Z,15Z)/22:5(4Z,7Z,10Z,13Z,16Z)) (PMID 22718631); TG(16:0/18:3(9Z,12Z,15Z)/18:3(9Z,12Z,15Z)) (PMID 22718631); TG(16:0/18:3(9Z,12Z,15Z)/18:4(6Z,9Z,12Z,15Z)) (PMID 22718631); TG(16:0/18:3(9Z,12Z,15Z)/20:4(8Z,11Z,14Z,17Z)) (PMID 22718631); TG(16:0/18:3(9Z,12Z,15Z)/20:5(5Z,8Z,11Z,14Z,17Z)) (PMID 22718631); TG(16:0/18:3(9Z,12Z,15Z)/22:5(7Z,10Z,13Z,16Z,19Z)) (PMID 22718631); TG(16:0/18:3(9Z,12Z,15Z)/22:6(4Z,7Z,10Z,13Z,16Z,19Z)) (PMID 22718631); TG(16:0/18:3(9Z,12Z,15Z)/O-18:0) (PMID 22718631); TG(16:0/18:4(6Z,9Z,12Z,15Z)/16:0) (PMID 22718631); TG(16:0/18:4(6Z,9Z,12Z,15Z)/18:0) (PMID 22718631); TG(16:0/18:4(6Z,9Z,12Z,15Z)/20:0) (PMID 22718631); TG(16:0/18:4(6Z,9Z,12Z,15Z)/22:0) (PMID 22718631); TG(16:0/18:4(6Z,9Z,12Z,15Z)/24:0) (PMID 22718631); TG(16:0/18:4(6Z,9Z,12Z,15Z)/14:1(9Z)) (PMID 22718631); TG(16:0/18:4(6Z,9Z,12Z,15Z)/16:1(9Z)) (PMID 22718631); TG(16:0/18:4(6Z,9Z,12Z,15Z)/18:1(11Z)) (PMID 22718631); TG(16:0/18:4(6Z,9Z,12Z,15Z)/18:1(9Z)) (PMID 22718631); TG(16:0/18:4(6Z,9Z,12Z,15Z)/20:1(11Z)) (PMID 22718631); TG(16:0/18:4(6Z,9Z,12Z,15Z)/20:3(5Z,8Z,11Z)) (PMID 22718631); TG(16:0/18:4(6Z,9Z,12Z,15Z)/22:1(13Z)) (PMID 22718631); TG(16:0/18:4(6Z,9Z,12Z,15Z)/24:1(15Z)) (PMID 22718631); TG(16:0/18:4(6Z,9Z,12Z,15Z)/18:2(9Z,12Z)) (PMID 22718631); TG(16:0/18:4(6Z,9Z,12Z,15Z)/18:3(6Z,9Z,12Z)) (PMID 22718631); TG(16:0/18:4(6Z,9Z,12Z,15Z)/20:2n6) (PMID 22718631); TG(16:0/18:4(6Z,9Z,12Z,15Z)/20:3n6) (PMID 22718631); TG(16:0/18:4(6Z,9Z,12Z,15Z)/20:4(5Z,8Z,11Z,14Z)) (PMID 22718631); TG(16:0/18:4(6Z,9Z,12Z,15Z)/22:2(13Z,16Z)) (PMID 22718631); TG(16:0/18:4(6Z,9Z,12Z,15Z)/22:4(7Z,10Z,13Z,16Z)) (PMID 22718631); TG(16:0/18:4(6Z,9Z,12Z,15Z)/22:5(4Z,7Z,10Z,13Z,16Z)) (PMID 22718631); TG(16:0/18:4(6Z,9Z,12Z,15Z)/18:3(9Z,12Z,15Z)) (PMID 22718631); TG(16:0/18:4(6Z,9Z,12Z,15Z)/18:4(6Z,9Z,12Z,15Z)) (PMID 22718631); TG(16:0/18:4(6Z,9Z,12Z,15Z)/20:4(8Z,11Z,14Z,17Z)) (PMID 22718631); TG(16:0/18:4(6Z,9Z,12Z,15Z)/20:5(5Z,8Z,11Z,14Z,17Z)) (PMID 22718631); TG(16:0/18:4(6Z,9Z,12Z,15Z)/22:5(7Z,10Z,13Z,16Z,19Z)) (PMID 22718631); TG(16:0/18:4(6Z,9Z,12Z,15Z)/22:6(4Z,7Z,10Z,13Z,16Z,19Z)) (PMID 22718631); TG(16:0/18:4(6Z,9Z,12Z,15Z)/O-18:0) (PMID 22718631); TG(16:0/20:4(8Z,11Z,14Z,17Z)/16:0) (PMID 22718631); TG(16:0/20:4(8Z,11Z,14Z,17Z)/18:0) (PMID 22718631); TG(16:0/20:4(8Z,11Z,14Z,17Z)/20:0) (PMID 22718631); TG(16:0/20:4(8Z,11Z,14Z,17Z)/22:0) (PMID 22718631); TG(16:0/20:4(8Z,11Z,14Z,17Z)/24:0) (PMID 22718631); TG(16:0/20:4(8Z,11Z,14Z,17Z)/14:1(9Z)) (PMID 22718631); TG(16:0/20:4(8Z,11Z,14Z,17Z)/16:1(9Z)) (PMID 22718631); TG(16:0/20:4(8Z,11Z,14Z,17Z)/18:1(11Z)) (PMID 22718631); TG(16:0/20:4(8Z,11Z,14Z,17Z)/18:1(9Z)) (PMID 22718631); TG(16:0/20:4(8Z,11Z,14Z,17Z)/20:1(11Z)) (PMID 22718631); TG(16:0/20:4(8Z,11Z,14Z,17Z)/20:3(5Z,8Z,11Z)) (PMID 22718631); TG(16:0/20:4(8Z,11Z,14Z,17Z)/22:1(13Z)) (PMID 22718631); TG(16:0/20:4(8Z,11Z,14Z,17Z)/24:1(15Z)) (PMID 22718631); TG(16:0/20:4(8Z,11Z,14Z,17Z)/18:2(9Z,12Z)) (PMID 22718631); TG(16:0/20:4(8Z,11Z,14Z,17Z)/18:3(6Z,9Z,12Z)) (PMID 22718631); TG(16:0/20:4(8Z,11Z,14Z,17Z)/20:2n6) (PMID 22718631); TG(16:0/20:4(8Z,11Z,14Z,17Z)/20:3n6) (PMID 22718631); TG(16:0/20:4(8Z,11Z,14Z,17Z)/20:4(5Z,8Z,11Z,14Z)) (PMID 22718631); TG(16:0/20:4(8Z,11Z,14Z,17Z)/22:2(13Z,16Z)) (PMID 22718631); TG(16:0/20:4(8Z,11Z,14Z,17Z)/22:4(7Z,10Z,13Z,16Z)) (PMID 22718631); TG(16:0/20:4(8Z,11Z,14Z,17Z)/22:5(4Z,7Z,10Z,13Z,16Z)) (PMID 22718631); TG(16:0/20:4(8Z,11Z,14Z,17Z)/18:3(9Z,12Z,15Z)) (PMID 22718631); TG(16:0/20:4(8Z,11Z,14Z,17Z)/18:4(6Z,9Z,12Z,15Z)) (PMID 22718631); TG(16:0/20:4(8Z,11Z,14Z,17Z)/20:4(8Z,11Z,14Z,17Z)) (PMID 22718631); TG(16:0/20:4(8Z,11Z,14Z,17Z)/20:5(5Z,8Z,11Z,14Z,17Z)) (PMID 22718631); TG(16:0/20:4(8Z,11Z,14Z,17Z)/22:5(7Z,10Z,13Z,16Z,19Z)) (PMID 22718631); TG(16:0/20:4(8Z,11Z,14Z,17Z)/22:6(4Z,7Z,10Z,13Z,16Z,19Z)) (PMID 22718631); TG(16:0/20:4(8Z,11Z,14Z,17Z)/O-18:0) (PMID 22718631); TG(16:0/20:5(5Z,8Z,11Z,14Z,17Z)/16:0) (PMID 22718631); TG(16:0/20:5(5Z,8Z,11Z,14Z,17Z)/18:0) (PMID 22718631); TG(16:0/20:5(5Z,8Z,11Z,14Z,17Z)/20:0) (PMID 22718631); TG(16:0/20:5(5Z,8Z,11Z,14Z,17Z)/22:0) (PMID 22718631); TG(16:0/20:5(5Z,8Z,11Z,14Z,17Z)/24:0) (PMID 22718631)